Bacteroides sp. 3_2_5 (cgj-tang/MAMBO_MCMC_run): Nucleotide Metabolism
Organism: Bacteroides sp.
3 reactions and 3 genes.
The model file names no subsystems; reactions are grouped by the subsystem or pathway that their identifiers have in BiGG, VMH, KEGG or MetaCyc, so a group may be only a fragment of its pathway.

- AMP + triphosphate(5-) <-> ADP + Diphosphate in the cytosol. adenylate kinase (Inorganic triphosphate) (EC 2.7.4.3), encoded by 0000000.0.peg.1439.
- 5-amino-1-(5-phospho-D-ribosyl)imidazole + ATP + Bicarbonate -> 5-amino-1-(5-phospho-D-ribosyl)imidazole-4-carboxylate + ADP + H+ + phosphate in the cytosol. Phosphoribosylaminoimidazole carboxylase (EC 4.1.1.21), encoded by 457392.3.peg.3442.
- ATP + Ammonium + UTP -> ADP + CTP + 2 H+ + phosphate in the cytosol. CTP synthase (NH3) (EC 6.3.4.2), encoded by 0000000.0.peg.4010.

Genes: 0000000.0.peg.1439, 457392.3.peg.3442, 0000000.0.peg.4010